Rho-associated protein kinase 2 (gene ROCK2, UniProt O75116, HMDBP01518, locus 2p24); also called Rho kinase 2, Rho-associated, coiled-coil-containing protein kinase 2, p164 ROCK-2 (part 2 of 2)

Organism: Homo sapiens

Associated metabolites
DG(22:0/20:4(5Z,8Z,11Z,14Z)/0:0); DG(22:0/20:4(8Z,11Z,14Z,17Z)/0:0); DG(22:0/20:5(5Z,8Z,11Z,14Z,17Z)/0:0); DG(22:0/22:0/0:0); DG(22:0/22:1(13Z)/0:0); DG(22:0/22:2(13Z,16Z)/0:0); DG(22:0/22:4(7Z,10Z,13Z,16Z)/0:0); DG(22:0/22:5(4Z,7Z,10Z,13Z,16Z)/0:0); DG(22:0/22:5(7Z,10Z,13Z,16Z,19Z)/0:0); DG(22:0/22:6(4Z,7Z,10Z,13Z,16Z,19Z)/0:0); DG(22:0/24:0/0:0); DG(22:0/24:1(15Z)/0:0); DG(22:1(13Z)/14:0/0:0); DG(22:1(13Z)/14:1(9Z)/0:0); DG(22:1(13Z)/15:0/0:0); DG(22:1(13Z)/16:0/0:0); DG(22:1(13Z)/16:1(9Z)/0:0); DG(22:1(13Z)/18:0/0:0); DG(22:1(13Z)/18:1(11Z)/0:0); DG(22:1(13Z)/18:1(9Z)/0:0); DG(22:1(13Z)/18:2(9Z,12Z)/0:0); DG(22:1(13Z)/18:3(6Z,9Z,12Z)/0:0); DG(22:1(13Z)/18:3(9Z,12Z,15Z)/0:0); DG(22:1(13Z)/18:4(6Z,9Z,12Z,15Z)/0:0); DG(22:1(13Z)/20:0/0:0); DG(22:1(13Z)/20:1(11Z)/0:0); DG(22:1(13Z)/20:2(11Z,14Z)/0:0); DG(22:1(13Z)/20:3(5Z,8Z,11Z)/0:0); DG(22:1(13Z)/20:3(8Z,11Z,14Z)/0:0); DG(22:1(13Z)/20:4(5Z,8Z,11Z,14Z)/0:0); DG(22:1(13Z)/20:4(8Z,11Z,14Z,17Z)/0:0); DG(22:1(13Z)/20:5(5Z,8Z,11Z,14Z,17Z)/0:0); DG(22:1(13Z)/22:0/0:0); DG(22:1(13Z)/22:1(13Z)/0:0); DG(22:1(13Z)/22:2(13Z,16Z)/0:0); DG(22:1(13Z)/22:4(7Z,10Z,13Z,16Z)/0:0); DG(22:1(13Z)/22:5(4Z,7Z,10Z,13Z,16Z)/0:0); DG(22:1(13Z)/22:5(7Z,10Z,13Z,16Z,19Z)/0:0); DG(22:1(13Z)/22:6(4Z,7Z,10Z,13Z,16Z,19Z)/0:0); DG(22:1(13Z)/24:0/0:0); DG(22:1(13Z)/24:1(15Z)/0:0); DG(22:2(13Z,16Z)/14:0/0:0); DG(22:2(13Z,16Z)/14:1(9Z)/0:0); DG(22:2(13Z,16Z)/15:0/0:0); DG(22:2(13Z,16Z)/16:0/0:0); DG(22:2(13Z,16Z)/16:1(9Z)/0:0); DG(22:2(13Z,16Z)/18:0/0:0); DG(22:2(13Z,16Z)/18:1(11Z)/0:0); DG(22:2(13Z,16Z)/18:1(9Z)/0:0); DG(22:2(13Z,16Z)/18:2(9Z,12Z)/0:0); DG(22:2(13Z,16Z)/18:3(6Z,9Z,12Z)/0:0); DG(22:2(13Z,16Z)/18:3(9Z,12Z,15Z)/0:0); DG(22:2(13Z,16Z)/18:4(6Z,9Z,12Z,15Z)/0:0); DG(22:2(13Z,16Z)/20:0/0:0); DG(22:2(13Z,16Z)/20:1(11Z)/0:0); DG(22:2(13Z,16Z)/20:2(11Z,14Z)/0:0); DG(22:2(13Z,16Z)/20:3(5Z,8Z,11Z)/0:0); DG(22:2(13Z,16Z)/20:3(8Z,11Z,14Z)/0:0); DG(22:2(13Z,16Z)/20:4(5Z,8Z,11Z,14Z)/0:0); DG(22:2(13Z,16Z)/20:4(8Z,11Z,14Z,17Z)/0:0); DG(22:2(13Z,16Z)/20:5(5Z,8Z,11Z,14Z,17Z)/0:0); DG(22:2(13Z,16Z)/22:0/0:0); DG(22:2(13Z,16Z)/22:1(13Z)/0:0); DG(22:2(13Z,16Z)/22:2(13Z,16Z)/0:0); DG(22:2(13Z,16Z)/22:4(7Z,10Z,13Z,16Z)/0:0); DG(22:2(13Z,16Z)/22:5(4Z,7Z,10Z,13Z,16Z)/0:0); DG(22:2(13Z,16Z)/22:5(7Z,10Z,13Z,16Z,19Z)/0:0); DG(22:2(13Z,16Z)/22:6(4Z,7Z,10Z,13Z,16Z,19Z)/0:0); DG(22:2(13Z,16Z)/24:0/0:0); DG(22:2(13Z,16Z)/24:1(15Z)/0:0); DG(22:4(7Z,10Z,13Z,16Z)/14:0/0:0); DG(22:4(7Z,10Z,13Z,16Z)/14:1(9Z)/0:0); DG(22:4(7Z,10Z,13Z,16Z)/15:0/0:0); DG(22:4(7Z,10Z,13Z,16Z)/16:0/0:0); DG(22:4(7Z,10Z,13Z,16Z)/16:1(9Z)/0:0); DG(22:4(7Z,10Z,13Z,16Z)/18:0/0:0); DG(22:4(7Z,10Z,13Z,16Z)/18:1(11Z)/0:0); DG(22:4(7Z,10Z,13Z,16Z)/18:1(9Z)/0:0); DG(22:4(7Z,10Z,13Z,16Z)/18:2(9Z,12Z)/0:0); DG(22:4(7Z,10Z,13Z,16Z)/18:3(6Z,9Z,12Z)/0:0); DG(22:4(7Z,10Z,13Z,16Z)/18:3(9Z,12Z,15Z)/0:0); DG(22:4(7Z,10Z,13Z,16Z)/18:4(6Z,9Z,12Z,15Z)/0:0); DG(22:4(7Z,10Z,13Z,16Z)/20:0/0:0); DG(22:4(7Z,10Z,13Z,16Z)/20:1(11Z)/0:0); DG(22:4(7Z,10Z,13Z,16Z)/20:2(11Z,14Z)/0:0); DG(22:4(7Z,10Z,13Z,16Z)/20:3(5Z,8Z,11Z)/0:0); DG(22:4(7Z,10Z,13Z,16Z)/20:3(8Z,11Z,14Z)/0:0); DG(22:4(7Z,10Z,13Z,16Z)/20:4(5Z,8Z,11Z,14Z)/0:0); DG(22:4(7Z,10Z,13Z,16Z)/20:4(8Z,11Z,14Z,17Z)/0:0); DG(22:4(7Z,10Z,13Z,16Z)/20:5(5Z,8Z,11Z,14Z,17Z)/0:0); DG(22:4(7Z,10Z,13Z,16Z)/22:0/0:0); DG(22:4(7Z,10Z,13Z,16Z)/22:1(13Z)/0:0); DG(22:4(7Z,10Z,13Z,16Z)/22:2(13Z,16Z)/0:0); DG(22:4(7Z,10Z,13Z,16Z)/22:4(7Z,10Z,13Z,16Z)/0:0); DG(22:4(7Z,10Z,13Z,16Z)/22:5(4Z,7Z,10Z,13Z,16Z)/0:0); DG(22:4(7Z,10Z,13Z,16Z)/22:5(7Z,10Z,13Z,16Z,19Z)/0:0); DG(22:4(7Z,10Z,13Z,16Z)/22:6(4Z,7Z,10Z,13Z,16Z,19Z)/0:0); DG(22:4(7Z,10Z,13Z,16Z)/24:0/0:0); DG(22:4(7Z,10Z,13Z,16Z)/24:1(15Z)/0:0); DG(22:5(4Z,7Z,10Z,13Z,16Z)/14:0/0:0); DG(22:5(4Z,7Z,10Z,13Z,16Z)/14:1(9Z)/0:0); DG(22:5(4Z,7Z,10Z,13Z,16Z)/15:0/0:0); DG(22:5(4Z,7Z,10Z,13Z,16Z)/16:0/0:0); DG(22:5(4Z,7Z,10Z,13Z,16Z)/16:1(9Z)/0:0); DG(22:5(4Z,7Z,10Z,13Z,16Z)/18:0/0:0); DG(22:5(4Z,7Z,10Z,13Z,16Z)/18:1(11Z)/0:0); DG(22:5(4Z,7Z,10Z,13Z,16Z)/18:1(9Z)/0:0); DG(22:5(4Z,7Z,10Z,13Z,16Z)/18:2(9Z,12Z)/0:0); DG(22:5(4Z,7Z,10Z,13Z,16Z)/18:3(6Z,9Z,12Z)/0:0); DG(22:5(4Z,7Z,10Z,13Z,16Z)/18:3(9Z,12Z,15Z)/0:0); DG(22:5(4Z,7Z,10Z,13Z,16Z)/18:4(6Z,9Z,12Z,15Z)/0:0); DG(22:5(4Z,7Z,10Z,13Z,16Z)/20:0/0:0); DG(22:5(4Z,7Z,10Z,13Z,16Z)/20:1(11Z)/0:0); DG(22:5(4Z,7Z,10Z,13Z,16Z)/20:2(11Z,14Z)/0:0); DG(22:5(4Z,7Z,10Z,13Z,16Z)/20:3(5Z,8Z,11Z)/0:0); DG(22:5(4Z,7Z,10Z,13Z,16Z)/20:3(8Z,11Z,14Z)/0:0); DG(22:5(4Z,7Z,10Z,13Z,16Z)/20:4(5Z,8Z,11Z,14Z)/0:0); DG(22:5(4Z,7Z,10Z,13Z,16Z)/20:4(8Z,11Z,14Z,17Z)/0:0); DG(22:5(4Z,7Z,10Z,13Z,16Z)/20:5(5Z,8Z,11Z,14Z,17Z)/0:0); DG(22:5(4Z,7Z,10Z,13Z,16Z)/22:0/0:0); DG(22:5(4Z,7Z,10Z,13Z,16Z)/22:1(13Z)/0:0); DG(22:5(4Z,7Z,10Z,13Z,16Z)/22:2(13Z,16Z)/0:0); DG(22:5(4Z,7Z,10Z,13Z,16Z)/22:4(7Z,10Z,13Z,16Z)/0:0); DG(22:5(4Z,7Z,10Z,13Z,16Z)/22:5(4Z,7Z,10Z,13Z,16Z)/0:0); DG(22:5(4Z,7Z,10Z,13Z,16Z)/22:5(7Z,10Z,13Z,16Z,19Z)/0:0); DG(22:5(4Z,7Z,10Z,13Z,16Z)/22:6(4Z,7Z,10Z,13Z,16Z,19Z)/0:0); DG(22:5(4Z,7Z,10Z,13Z,16Z)/24:0/0:0); DG(22:5(4Z,7Z,10Z,13Z,16Z)/24:1(15Z)/0:0); DG(22:5(7Z,10Z,13Z,16Z,19Z)/14:0/0:0); DG(22:5(7Z,10Z,13Z,16Z,19Z)/14:1(9Z)/0:0); DG(22:5(7Z,10Z,13Z,16Z,19Z)/15:0/0:0); DG(22:5(7Z,10Z,13Z,16Z,19Z)/16:0/0:0); DG(22:5(7Z,10Z,13Z,16Z,19Z)/16:1(9Z)/0:0); DG(22:5(7Z,10Z,13Z,16Z,19Z)/18:0/0:0); DG(22:5(7Z,10Z,13Z,16Z,19Z)/18:1(11Z)/0:0); DG(22:5(7Z,10Z,13Z,16Z,19Z)/18:1(9Z)/0:0); DG(22:5(7Z,10Z,13Z,16Z,19Z)/18:2(9Z,12Z)/0:0); DG(22:5(7Z,10Z,13Z,16Z,19Z)/18:3(6Z,9Z,12Z)/0:0); DG(22:5(7Z,10Z,13Z,16Z,19Z)/18:3(9Z,12Z,15Z)/0:0); DG(22:5(7Z,10Z,13Z,16Z,19Z)/18:4(6Z,9Z,12Z,15Z)/0:0); DG(22:5(7Z,10Z,13Z,16Z,19Z)/20:0/0:0); DG(22:5(7Z,10Z,13Z,16Z,19Z)/20:1(11Z)/0:0); DG(22:5(7Z,10Z,13Z,16Z,19Z)/20:2(11Z,14Z)/0:0); DG(22:5(7Z,10Z,13Z,16Z,19Z)/20:3(5Z,8Z,11Z)/0:0); DG(22:5(7Z,10Z,13Z,16Z,19Z)/20:3(8Z,11Z,14Z)/0:0); DG(22:5(7Z,10Z,13Z,16Z,19Z)/20:4(5Z,8Z,11Z,14Z)/0:0); DG(22:5(7Z,10Z,13Z,16Z,19Z)/20:4(8Z,11Z,14Z,17Z)/0:0); DG(22:5(7Z,10Z,13Z,16Z,19Z)/20:5(5Z,8Z,11Z,14Z,17Z)/0:0); DG(22:5(7Z,10Z,13Z,16Z,19Z)/22:0/0:0); DG(22:5(7Z,10Z,13Z,16Z,19Z)/22:1(13Z)/0:0); DG(22:5(7Z,10Z,13Z,16Z,19Z)/22:2(13Z,16Z)/0:0); DG(22:5(7Z,10Z,13Z,16Z,19Z)/22:4(7Z,10Z,13Z,16Z)/0:0); DG(22:5(7Z,10Z,13Z,16Z,19Z)/22:5(4Z,7Z,10Z,13Z,16Z)/0:0); DG(22:5(7Z,10Z,13Z,16Z,19Z)/22:5(7Z,10Z,13Z,16Z,19Z)/0:0); DG(22:5(7Z,10Z,13Z,16Z,19Z)/22:6(4Z,7Z,10Z,13Z,16Z,19Z)/0:0); DG(22:5(7Z,10Z,13Z,16Z,19Z)/24:0/0:0); DG(22:5(7Z,10Z,13Z,16Z,19Z)/24:1(15Z)/0:0); DG(22:6(4Z,7Z,10Z,13Z,16Z,19Z)/14:0/0:0); DG(22:6(4Z,7Z,10Z,13Z,16Z,19Z)/14:1(9Z)/0:0); DG(22:6(4Z,7Z,10Z,13Z,16Z,19Z)/15:0/0:0); DG(22:6(4Z,7Z,10Z,13Z,16Z,19Z)/16:0/0:0); DG(22:6(4Z,7Z,10Z,13Z,16Z,19Z)/16:1(9Z)/0:0); DG(22:6(4Z,7Z,10Z,13Z,16Z,19Z)/18:0/0:0); DG(22:6(4Z,7Z,10Z,13Z,16Z,19Z)/18:1(11Z)/0:0); DG(22:6(4Z,7Z,10Z,13Z,16Z,19Z)/18:1(9Z)/0:0); DG(22:6(4Z,7Z,10Z,13Z,16Z,19Z)/18:2(9Z,12Z)/0:0); DG(22:6(4Z,7Z,10Z,13Z,16Z,19Z)/18:3(6Z,9Z,12Z)/0:0); DG(22:6(4Z,7Z,10Z,13Z,16Z,19Z)/18:3(9Z,12Z,15Z)/0:0); DG(22:6(4Z,7Z,10Z,13Z,16Z,19Z)/18:4(6Z,9Z,12Z,15Z)/0:0); DG(22:6(4Z,7Z,10Z,13Z,16Z,19Z)/20:0/0:0); DG(22:6(4Z,7Z,10Z,13Z,16Z,19Z)/20:1(11Z)/0:0); DG(22:6(4Z,7Z,10Z,13Z,16Z,19Z)/20:2(11Z,14Z)/0:0); DG(22:6(4Z,7Z,10Z,13Z,16Z,19Z)/20:3(5Z,8Z,11Z)/0:0); DG(22:6(4Z,7Z,10Z,13Z,16Z,19Z)/20:3(8Z,11Z,14Z)/0:0); DG(22:6(4Z,7Z,10Z,13Z,16Z,19Z)/20:4(5Z,8Z,11Z,14Z)/0:0); DG(22:6(4Z,7Z,10Z,13Z,16Z,19Z)/20:4(8Z,11Z,14Z,17Z)/0:0); DG(22:6(4Z,7Z,10Z,13Z,16Z,19Z)/20:5(5Z,8Z,11Z,14Z,17Z)/0:0); DG(22:6(4Z,7Z,10Z,13Z,16Z,19Z)/22:0/0:0); DG(22:6(4Z,7Z,10Z,13Z,16Z,19Z)/22:1(13Z)/0:0); DG(22:6(4Z,7Z,10Z,13Z,16Z,19Z)/22:2(13Z,16Z)/0:0); DG(22:6(4Z,7Z,10Z,13Z,16Z,19Z)/22:4(7Z,10Z,13Z,16Z)/0:0); DG(22:6(4Z,7Z,10Z,13Z,16Z,19Z)/22:5(4Z,7Z,10Z,13Z,16Z)/0:0); DG(22:6(4Z,7Z,10Z,13Z,16Z,19Z)/22:5(7Z,10Z,13Z,16Z,19Z)/0:0); DG(22:6(4Z,7Z,10Z,13Z,16Z,19Z)/22:6(4Z,7Z,10Z,13Z,16Z,19Z)/0:0); DG(22:6(4Z,7Z,10Z,13Z,16Z,19Z)/24:0/0:0); DG(22:6(4Z,7Z,10Z,13Z,16Z,19Z)/24:1(15Z)/0:0); DG(24:0/14:0/0:0); DG(24:0/14:1(9Z)/0:0); DG(24:0/15:0/0:0); DG(24:0/16:0/0:0); DG(24:0/16:1(9Z)/0:0); DG(24:0/18:0/0:0); DG(24:0/18:1(11Z)/0:0); DG(24:0/18:1(9Z)/0:0); DG(24:0/18:2(9Z,12Z)/0:0); DG(24:0/18:3(6Z,9Z,12Z)/0:0); DG(24:0/18:3(9Z,12Z,15Z)/0:0); DG(24:0/18:4(6Z,9Z,12Z,15Z)/0:0); DG(24:0/20:0/0:0); DG(24:0/20:1(11Z)/0:0); DG(24:0/20:2(11Z,14Z)/0:0); DG(24:0/20:3(5Z,8Z,11Z)/0:0); DG(24:0/20:3(8Z,11Z,14Z)/0:0); DG(24:0/20:4(5Z,8Z,11Z,14Z)/0:0); DG(24:0/20:4(8Z,11Z,14Z,17Z)/0:0); DG(24:0/20:5(5Z,8Z,11Z,14Z,17Z)/0:0); DG(24:0/22:0/0:0); DG(24:0/22:1(13Z)/0:0); DG(24:0/22:2(13Z,16Z)/0:0); DG(24:0/22:4(7Z,10Z,13Z,16Z)/0:0); DG(24:0/22:5(4Z,7Z,10Z,13Z,16Z)/0:0); DG(24:0/22:5(7Z,10Z,13Z,16Z,19Z)/0:0); DG(24:0/22:6(4Z,7Z,10Z,13Z,16Z,19Z)/0:0); DG(24:0/24:0/0:0); DG(24:0/24:1(15Z)/0:0); DG(24:1(15Z)/14:0/0:0); DG(24:1(15Z)/14:1(9Z)/0:0); DG(24:1(15Z)/15:0/0:0); DG(24:1(15Z)/16:0/0:0); DG(24:1(15Z)/16:1(9Z)/0:0); DG(24:1(15Z)/18:0/0:0); DG(24:1(15Z)/18:1(11Z)/0:0); DG(24:1(15Z)/18:1(9Z)/0:0); DG(24:1(15Z)/18:2(9Z,12Z)/0:0); DG(24:1(15Z)/18:3(6Z,9Z,12Z)/0:0); DG(24:1(15Z)/18:3(9Z,12Z,15Z)/0:0); DG(24:1(15Z)/18:4(6Z,9Z,12Z,15Z)/0:0); DG(24:1(15Z)/20:0/0:0); DG(24:1(15Z)/20:1(11Z)/0:0); DG(24:1(15Z)/20:2(11Z,14Z)/0:0); DG(24:1(15Z)/20:3(5Z,8Z,11Z)/0:0); DG(24:1(15Z)/20:3(8Z,11Z,14Z)/0:0); DG(24:1(15Z)/20:4(5Z,8Z,11Z,14Z)/0:0); DG(24:1(15Z)/20:4(8Z,11Z,14Z,17Z)/0:0); DG(24:1(15Z)/20:5(5Z,8Z,11Z,14Z,17Z)/0:0); DG(24:1(15Z)/22:0/0:0); DG(24:1(15Z)/22:1(13Z)/0:0); DG(24:1(15Z)/22:2(13Z,16Z)/0:0); DG(24:1(15Z)/22:4(7Z,10Z,13Z,16Z)/0:0); DG(24:1(15Z)/22:5(4Z,7Z,10Z,13Z,16Z)/0:0); DG(24:1(15Z)/22:5(7Z,10Z,13Z,16Z,19Z)/0:0); DG(24:1(15Z)/22:6(4Z,7Z,10Z,13Z,16Z,19Z)/0:0); DG(24:1(15Z)/24:0/0:0); DG(24:1(15Z)/24:1(15Z)/0:0); DG(O-16:0/18:0/0:0); DG(O-18:0/2:0/0:0); DG(14:0/0:0/14:0); DG(14:0/0:0/15:0); DG(14:0/0:0/16:0); DG(14:0/0:0/18:0); DG(14:0/0:0/20:0); DG(14:0/0:0/22:0); DG(14:0/0:0/24:0); DG(14:0/0:0/14:1n5); DG(14:0/0:0/16:1n7); DG(14:0/0:0/18:1n7); DG(14:0/0:0/18:1n9); DG(14:0/0:0/20:1n9); DG(14:0/0:0/20:3n9); DG(14:0/0:0/22:1n9); DG(14:0/0:0/24:1n9); DG(14:0/0:0/18:2n6); DG(14:0/0:0/18:3n6); DG(14:0/0:0/20:2n6); DG(14:0/0:0/20:3n6); DG(14:0/0:0/20:4n6); DG(14:0/0:0/22:2n6); DG(14:0/0:0/22:4n6); DG(14:0/0:0/22:5n6); DG(14:0/0:0/18:3n3); DG(14:0/0:0/18:4n3); DG(14:0/0:0/20:4n3); DG(14:0/0:0/20:5n3); DG(14:0/0:0/22:5n3); DG(14:0/0:0/22:6n3); DG(15:0/0:0/15:0); DG(15:0/0:0/16:0); DG(15:0/0:0/18:0); DG(15:0/0:0/20:0); DG(15:0/0:0/22:0); DG(15:0/0:0/24:0); DG(15:0/0:0/14:1n5); DG(15:0/0:0/16:1n7); DG(15:0/0:0/18:1n7); DG(15:0/0:0/18:1n9); DG(15:0/0:0/20:1n9); DG(15:0/0:0/20:3n9); DG(15:0/0:0/22:1n9); DG(15:0/0:0/24:1n9); DG(15:0/0:0/18:2n6); DG(15:0/0:0/18:3n6); DG(15:0/0:0/20:2n6); DG(15:0/0:0/20:3n6); DG(15:0/0:0/20:4n6); DG(15:0/0:0/22:2n6); DG(15:0/0:0/22:4n6); DG(15:0/0:0/22:5n6); DG(15:0/0:0/18:3n3); DG(15:0/0:0/18:4n3); DG(15:0/0:0/20:4n3); DG(15:0/0:0/20:5n3); DG(15:0/0:0/22:5n3); DG(15:0/0:0/22:6n3); DG(16:0/0:0/18:0); DG(16:0/0:0/20:0); DG(16:0/0:0/22:0); DG(16:0/0:0/24:0); DG(16:0/0:0/14:1n5); DG(16:0/0:0/16:1n7); DG(16:0/0:0/18:1n7); DG(16:0/0:0/18:1n9); DG(16:0/0:0/20:1n9); DG(16:0/0:0/20:3n9); DG(16:0/0:0/22:1n9); DG(16:0/0:0/24:1n9); DG(16:0/0:0/18:2n6); DG(16:0/0:0/18:3n6); DG(16:0/0:0/20:2n6); DG(16:0/0:0/20:3n6); DG(16:0/0:0/20:4n6); DG(16:0/0:0/22:2n6); DG(16:0/0:0/22:4n6); DG(16:0/0:0/22:5n6); DG(16:0/0:0/18:3n3); DG(16:0/0:0/18:4n3); DG(16:0/0:0/20:4n3); DG(16:0/0:0/20:5n3); DG(16:0/0:0/22:5n3); DG(16:0/0:0/22:6n3); DG(18:0/0:0/18:0); DG(18:0/0:0/20:0); DG(18:0/0:0/22:0); DG(18:0/0:0/24:0); DG(18:0/0:0/14:1n5); DG(18:0/0:0/16:1n7); DG(18:0/0:0/18:1n7); DG(18:0/0:0/18:1n9); DG(18:0/0:0/20:1n9); DG(18:0/0:0/20:3n9); DG(18:0/0:0/22:1n9); DG(18:0/0:0/24:1n9); DG(18:0/0:0/18:2n6); DG(18:0/0:0/18:3n6); DG(18:0/0:0/20:2n6); DG(18:0/0:0/20:3n6); DG(18:0/0:0/20:4n6); DG(18:0/0:0/22:2n6); DG(18:0/0:0/22:4n6); DG(18:0/0:0/22:5n6); DG(18:0/0:0/18:3n3); DG(18:0/0:0/18:4n3); DG(18:0/0:0/20:4n3); DG(18:0/0:0/20:5n3); DG(18:0/0:0/22:5n3); DG(18:0/0:0/22:6n3); DG(20:0/0:0/20:0); DG(20:0/0:0/22:0); DG(20:0/0:0/24:0); DG(20:0/0:0/14:1n5); DG(20:0/0:0/16:1n7); DG(20:0/0:0/18:1n7); DG(20:0/0:0/18:1n9); DG(20:0/0:0/20:1n9); DG(20:0/0:0/20:3n9); DG(20:0/0:0/22:1n9); DG(20:0/0:0/24:1n9); DG(20:0/0:0/18:2n6); DG(20:0/0:0/18:3n6); DG(20:0/0:0/20:2n6); DG(20:0/0:0/20:3n6); DG(20:0/0:0/20:4n6); DG(20:0/0:0/22:2n6); DG(20:0/0:0/22:4n6); DG(20:0/0:0/22:5n6); DG(20:0/0:0/18:3n3); DG(20:0/0:0/18:4n3); DG(20:0/0:0/20:4n3); DG(20:0/0:0/20:5n3); DG(20:0/0:0/22:5n3); DG(20:0/0:0/22:6n3); DG(22:0/0:0/22:0); DG(22:0/0:0/24:0); DG(22:0/0:0/14:1n5); DG(22:0/0:0/16:1n7); DG(22:0/0:0/18:1n7); DG(22:0/0:0/18:1n9); DG(22:0/0:0/20:1n9); DG(22:0/0:0/20:3n9); DG(22:0/0:0/22:1n9); DG(22:0/0:0/24:1n9); DG(22:0/0:0/18:2n6); DG(22:0/0:0/18:3n6); DG(22:0/0:0/20:2n6); DG(22:0/0:0/20:3n6); DG(22:0/0:0/20:4n6); DG(22:0/0:0/22:2n6); DG(22:0/0:0/22:4n6); DG(22:0/0:0/22:5n6); DG(22:0/0:0/18:3n3); DG(22:0/0:0/18:4n3); DG(22:0/0:0/20:4n3); DG(22:0/0:0/20:5n3); DG(22:0/0:0/22:5n3); DG(22:0/0:0/22:6n3); DG(24:0/0:0/24:0); DG(24:0/0:0/14:1n5); DG(24:0/0:0/16:1n7); DG(24:0/0:0/18:1n7); DG(24:0/0:0/18:1n9); DG(24:0/0:0/20:1n9); DG(24:0/0:0/20:3n9); DG(24:0/0:0/22:1n9); DG(24:0/0:0/24:1n9); DG(24:0/0:0/18:2n6); DG(24:0/0:0/18:3n6); DG(24:0/0:0/20:2n6); DG(24:0/0:0/20:3n6); DG(24:0/0:0/20:4n6); DG(24:0/0:0/22:2n6); DG(24:0/0:0/22:4n6); DG(24:0/0:0/22:5n6); DG(24:0/0:0/18:3n3); DG(24:0/0:0/18:4n3); DG(24:0/0:0/20:4n3); DG(24:0/0:0/20:5n3); DG(24:0/0:0/22:5n3); DG(24:0/0:0/22:6n3); DG(14:1n5/0:0/14:1n5); DG(14:1n5/0:0/16:1n7); DG(14:1n5/0:0/18:1n7); DG(14:1n5/0:0/18:1n9); DG(14:1n5/0:0/20:1n9); DG(14:1n5/0:0/20:3n9); DG(14:1n5/0:0/22:1n9); DG(14:1n5/0:0/24:1n9); DG(14:1n5/0:0/18:2n6); DG(14:1n5/0:0/18:3n6); DG(14:1n5/0:0/20:2n6); DG(14:1n5/0:0/20:3n6); DG(14:1n5/0:0/20:4n6); DG(14:1n5/0:0/22:2n6); DG(14:1n5/0:0/22:4n6); DG(14:1n5/0:0/22:5n6); DG(14:1n5/0:0/18:3n3); DG(14:1n5/0:0/18:4n3); DG(14:1n5/0:0/20:4n3); DG(14:1n5/0:0/20:5n3); DG(14:1n5/0:0/22:5n3); DG(14:1n5/0:0/22:6n3); DG(16:1n7/0:0/16:1n7); DG(16:1n7/0:0/18:1n7); DG(16:1n7/0:0/18:1n9); DG(16:1n7/0:0/20:1n9); DG(16:1n7/0:0/20:3n9); DG(16:1n7/0:0/22:1n9); DG(16:1n7/0:0/24:1n9); DG(16:1n7/0:0/18:2n6); DG(16:1n7/0:0/18:3n6); DG(16:1n7/0:0/20:2n6); DG(16:1n7/0:0/20:3n6); DG(16:1n7/0:0/20:4n6); DG(16:1n7/0:0/22:2n6); DG(16:1n7/0:0/22:4n6); DG(16:1n7/0:0/22:5n6); DG(16:1n7/0:0/18:3n3); DG(16:1n7/0:0/18:4n3); DG(16:1n7/0:0/20:4n3); DG(16:1n7/0:0/20:5n3); DG(16:1n7/0:0/22:5n3); DG(16:1n7/0:0/22:6n3); DG(18:1n7/0:0/18:1n7); DG(18:1n7/0:0/18:1n9); DG(18:1n7/0:0/20:1n9); DG(18:1n7/0:0/20:3n9); DG(18:1n7/0:0/22:1n9); DG(18:1n7/0:0/24:1n9); DG(18:1n7/0:0/18:2n6); DG(18:1n7/0:0/18:3n6); DG(18:1n7/0:0/20:2n6); DG(18:1n7/0:0/20:3n6); DG(18:1n7/0:0/20:4n6); DG(18:1n7/0:0/22:2n6); DG(18:1n7/0:0/22:4n6); DG(18:1n7/0:0/22:5n6); DG(18:1n7/0:0/18:3n3); DG(18:1n7/0:0/18:4n3); DG(18:1n7/0:0/20:4n3); DG(18:1n7/0:0/20:5n3); DG(18:1n7/0:0/22:5n3); DG(18:1n7/0:0/22:6n3); DG(18:1n9/0:0/18:1n9); DG(18:1n9/0:0/20:1n9); DG(18:1n9/0:0/20:3n9); DG(18:1n9/0:0/22:1n9); DG(18:1n9/0:0/24:1n9); DG(18:1n9/0:0/18:2n6); DG(18:1n9/0:0/18:3n6); DG(18:1n9/0:0/20:2n6); DG(18:1n9/0:0/20:3n6); DG(18:1n9/0:0/20:4n6); DG(18:1n9/0:0/22:2n6); DG(18:1n9/0:0/22:4n6); DG(18:1n9/0:0/22:5n6); DG(18:1n9/0:0/18:3n3); DG(18:1n9/0:0/18:4n3); DG(18:1n9/0:0/20:4n3); DG(18:1n9/0:0/20:5n3); DG(18:1n9/0:0/22:5n3); DG(18:1n9/0:0/22:6n3); DG(20:1n9/0:0/20:1n9); DG(20:1n9/0:0/20:3n9); DG(20:1n9/0:0/22:1n9); DG(20:1n9/0:0/24:1n9); DG(20:1n9/0:0/18:2n6); DG(20:1n9/0:0/18:3n6); DG(20:1n9/0:0/20:2n6); DG(20:1n9/0:0/20:3n6); DG(20:1n9/0:0/20:4n6); DG(20:1n9/0:0/22:2n6); DG(20:1n9/0:0/22:4n6); DG(20:1n9/0:0/22:5n6); DG(20:1n9/0:0/18:3n3); DG(20:1n9/0:0/18:4n3); DG(20:1n9/0:0/20:4n3); DG(20:1n9/0:0/20:5n3); DG(20:1n9/0:0/22:5n3); DG(20:1n9/0:0/22:6n3); DG(20:3n9/0:0/20:3n9); DG(20:3n9/0:0/22:1n9); DG(20:3n9/0:0/24:1n9); DG(20:3n9/0:0/18:2n6); DG(20:3n9/0:0/18:3n6); DG(20:3n9/0:0/20:2n6); DG(20:3n9/0:0/20:3n6); DG(20:3n9/0:0/20:4n6); DG(20:3n9/0:0/22:2n6); DG(20:3n9/0:0/22:4n6); DG(20:3n9/0:0/22:5n6); DG(20:3n9/0:0/18:3n3); DG(20:3n9/0:0/18:4n3); DG(20:3n9/0:0/20:4n3); DG(20:3n9/0:0/20:5n3); DG(20:3n9/0:0/22:5n3); DG(20:3n9/0:0/22:6n3); DG(22:1n9/0:0/22:1n9); DG(22:1n9/0:0/24:1n9); DG(22:1n9/0:0/18:2n6); DG(22:1n9/0:0/18:3n6); DG(22:1n9/0:0/20:2n6); DG(22:1n9/0:0/20:3n6); DG(22:1n9/0:0/20:4n6); DG(22:1n9/0:0/22:2n6); DG(22:1n9/0:0/22:4n6); DG(22:1n9/0:0/22:5n6); DG(22:1n9/0:0/18:3n3); DG(22:1n9/0:0/18:4n3); DG(22:1n9/0:0/20:4n3); DG(22:1n9/0:0/20:5n3); DG(22:1n9/0:0/22:5n3); DG(22:1n9/0:0/22:6n3); DG(24:1n9/0:0/24:1n9); DG(24:1n9/0:0/18:2n6); DG(24:1n9/0:0/18:3n6); DG(24:1n9/0:0/20:2n6); DG(24:1n9/0:0/20:3n6); DG(24:1n9/0:0/20:4n6); DG(24:1n9/0:0/22:2n6); DG(24:1n9/0:0/22:4n6); DG(24:1n9/0:0/22:5n6); DG(24:1n9/0:0/18:3n3); DG(24:1n9/0:0/18:4n3); DG(24:1n9/0:0/20:4n3); DG(24:1n9/0:0/20:5n3); DG(24:1n9/0:0/22:5n3); DG(24:1n9/0:0/22:6n3); DG(18:2n6/0:0/18:2n6); DG(18:2n6/0:0/18:3n6); DG(18:2n6/0:0/20:2n6); DG(18:2n6/0:0/20:3n6); DG(18:2n6/0:0/20:4n6); DG(18:2n6/0:0/22:2n6); DG(18:2n6/0:0/22:4n6); DG(18:2n6/0:0/22:5n6); DG(18:2n6/0:0/18:3n3); DG(18:2n6/0:0/18:4n3); DG(18:2n6/0:0/20:4n3); DG(18:2n6/0:0/20:5n3); DG(18:2n6/0:0/22:5n3); DG(18:2n6/0:0/22:6n3); DG(18:3n6/0:0/18:3n6); DG(18:3n6/0:0/20:2n6); DG(18:3n6/0:0/20:3n6); DG(18:3n6/0:0/20:4n6); DG(18:3n6/0:0/22:2n6); DG(18:3n6/0:0/22:4n6); DG(18:3n6/0:0/22:5n6); DG(18:3n6/0:0/18:3n3); DG(18:3n6/0:0/18:4n3); DG(18:3n6/0:0/20:4n3); DG(18:3n6/0:0/20:5n3); DG(18:3n6/0:0/22:5n3); DG(18:3n6/0:0/22:6n3); DG(20:2n6/0:0/20:2n6); DG(20:2n6/0:0/20:3n6); DG(20:2n6/0:0/20:4n6); DG(20:2n6/0:0/22:2n6); DG(20:2n6/0:0/22:4n6); DG(20:2n6/0:0/22:5n6); DG(20:2n6/0:0/18:3n3); DG(20:2n6/0:0/18:4n3); DG(20:2n6/0:0/20:4n3); DG(20:2n6/0:0/20:5n3); DG(20:2n6/0:0/22:5n3); DG(20:2n6/0:0/22:6n3); DG(20:3n6/0:0/20:3n6); DG(20:3n6/0:0/20:4n6); DG(20:3n6/0:0/22:2n6); DG(20:3n6/0:0/22:4n6); DG(20:3n6/0:0/22:5n6); DG(20:3n6/0:0/18:3n3); DG(20:3n6/0:0/18:4n3); DG(20:3n6/0:0/20:4n3); DG(20:3n6/0:0/20:5n3); DG(20:3n6/0:0/22:5n3); DG(20:3n6/0:0/22:6n3); DG(20:4n6/0:0/20:4n6); DG(20:4n6/0:0/22:2n6); DG(20:4n6/0:0/22:4n6); DG(20:4n6/0:0/22:5n6); DG(20:4n6/0:0/18:3n3); DG(20:4n6/0:0/18:4n3); DG(20:4n6/0:0/20:4n3); DG(20:4n6/0:0/20:5n3); DG(20:4n6/0:0/22:5n3); DG(20:4n6/0:0/22:6n3); DG(22:2n6/0:0/22:2n6); DG(22:2n6/0:0/22:4n6); DG(22:2n6/0:0/22:5n6); DG(22:2n6/0:0/18:3n3); DG(22:2n6/0:0/18:4n3); DG(22:2n6/0:0/20:4n3); DG(22:2n6/0:0/20:5n3); DG(22:2n6/0:0/22:5n3); DG(22:2n6/0:0/22:6n3); DG(22:4n6/0:0/22:4n6); DG(22:4n6/0:0/22:5n6); DG(22:4n6/0:0/18:3n3); DG(22:4n6/0:0/18:4n3); DG(22:4n6/0:0/20:4n3); DG(22:4n6/0:0/20:5n3); DG(22:4n6/0:0/22:5n3); DG(22:4n6/0:0/22:6n3); DG(22:5n6/0:0/22:5n6); DG(22:5n6/0:0/18:3n3); DG(22:5n6/0:0/18:4n3); DG(22:5n6/0:0/20:4n3); DG(22:5n6/0:0/20:5n3); DG(22:5n6/0:0/22:5n3); DG(22:5n6/0:0/22:6n3); DG(18:3n3/0:0/18:3n3); DG(18:3n3/0:0/18:4n3); DG(18:3n3/0:0/20:4n3); DG(18:3n3/0:0/20:5n3); DG(18:3n3/0:0/22:5n3); DG(18:3n3/0:0/22:6n3); DG(18:4n3/0:0/18:4n3); DG(18:4n3/0:0/20:4n3); DG(18:4n3/0:0/20:5n3); DG(18:4n3/0:0/22:5n3); DG(18:4n3/0:0/22:6n3); DG(20:4n3/0:0/20:4n3); DG(20:4n3/0:0/20:5n3); DG(20:4n3/0:0/22:5n3); DG(20:4n3/0:0/22:6n3); DG(20:5n3/0:0/20:5n3); DG(20:5n3/0:0/22:5n3); DG(20:5n3/0:0/22:6n3); DG(22:5n3/0:0/22:5n3); DG(22:5n3/0:0/22:6n3); DG(22:6n3/0:0/22:6n3)

Gene Ontology
Function: protein serine/threonine kinase activity; protein kinase activity; catalytic activity; binding; transferase activity; transferase activity, transferring phosphorus-containing groups; kinase activity; protein binding; atp binding; adenyl ribonucleotide binding; nucleoside binding; purine nucleoside binding; adenyl nucleotide binding
Process: cell division; cytokinesis; protein amino acid phosphorylation; phosphorylation; signaling pathway; signaling; intracellular signaling pathway; phosphate metabolic process; phosphorus metabolic process; cellular metabolic process; cellular process; metabolic process

References
PMID 15815621, PMID 18669648, PMID 19690332, PMID 18691976, PMID 15302935, PMID 17081983, PMID 17525332, PMID 16964243, PMID 17344846, PMID 9734811, PMID 9933571